Aflatoxin biosynthesis in Natranaerobius thermophilus (strain ATCC BAA-1301 / DSM 18059 / JW/NM-WN-LF)
Subsystem of Path2Models BMID000000140598, a genome-scale metabolic model of Natranaerobius thermophilus (strain ATCC BAA-1301 / DSM 18059 / JW/NM-WN-LF). It holds 1 reaction and 3 genes.
The model assigns no subsystems; reactions are grouped by the KEGG pathway of their KEGG reaction, so a group may be only a fragment of its pathway. Arrows are two-way because the pipeline did not curate directions.

reaction | equation | compartment | EC | gene rule | PMID
Acetyl-CoA:carbon-dioxide ligase (ADP-forming) | H(+) + malonyl-CoA(5-) + ADP + phosphate ⇌ acetyl-CoA(4-) + ATP + bicarbonate | intracellular | 6.4.1.2 | Nther_0844 or Nther_0845 or Nther_0846 | -